Model Exported from COBRA Toolbox (emilpaulitz/PCM): genome-scale metabolic model of an organism or community that the file does not name
File ath.Zin9.tmpVer.ecModel.yml in the GitHub repository emilpaulitz/PCM.

The model has 4194 reactions, 1726 metabolites and 499 genes. Metabolites by compartment: chloroplast 1439, chloroplastMembrane 101, plastoglobuli 96, cytosol 77, outerChloroplastEnvelopeMembrane 12, thylakoidLumen 1.

Subsystems (reactions, genes):
- Lightreactions: 1302, 102
- Water-water cycle: 859, 61
- Reactions with no subsystem: 695, 499
- lipid remodeling, cold stress: 305, 2
- SLIME pseudo reaction: 210, 0
- transport: 119, 8
- 2-Oxocarboxylic acid metabolism: 114, 43
- Carotenoid metabolism: 88, 12
- fatty acid synthesis: 75, 19
- Calvin-Benson cycle: 64, 28
- porphyrin and chlorophyll metabolism: 58, 27
- Purine metabolism: 55, 16
- Cysteine and methionine metabolism: 52, 15
- export: 52, 0
- Nucleotide metabolism: 49, 6
- Pyrimidine metabolism: 49, 20
- MetaCyc:Calvin-Benson-Bassham cycle: 46, 23
- Arginine and proline metabolism: 44, 17
- Phenylalanine, tyrosine and tryptophan biosynthesis: 43, 19
- Starch and sucrose metabolism: 43, 22
- Glycine, serine and threonine metabolism: 43, 25
- Alanine, aspartate and glutamate metabolism: 40, 16
- Metabolism of xenobiotics by cytochrome P450: 38, 4
- Valine, leucine and isoleucine biosynthesis: 37, 13
- galactolipid synthesis, prokaryotic pathway: 36, 4
- terpenoid backbone biosynthesis: 33, 14
- MetaCyc:Rubisco shunt: 32, 19
- MetaCyc:glycolysis I (from glucose 6-phosphate): 30, 18
- Aminoacyl-tRNA biosynthesis: 30, 10
- Glucosinolate biosynthesis: 29, 10
- MetaCyc:glycolysis II (from fructose 6-phosphate): 28, 17
- MetaCyc:gluconeogenesis I: 28, 14
- photorespiration: 27, 12
- MetaCyc:glycolysis IV: 26, 16
- Pyruvate metabolism: 26, 16
- import: 25, 0
- Glycolysis / Gluconeogenesis: 25, 14
- Ubiquinone and other terpenoid-quinone biosynthesis: 25, 8
- MetaCyc:phytyl diphosphate biosynthesis: 24, 8
- Oxidative phosphate pentose cycle: 22, 10
- exchange: 21, 0
- Lysine biosynthesis: 21, 7
- MetaCyc:sucrose biosynthesis I (from photosynthesis): 19, 9
- Tryptophan metabolism: 19, 17
- Fructose and mannose metabolism: 18, 8
- galactolipid synthesis, eukaryotic pathway: 17, 3
- MetaCyc:photorespiration I: 17, 10
- MetaCyc:photorespiration III: 17, 10
- Pantothenate and CoA biosynthesis: 17, 5
- Galactose metabolism: 17, 3
- Valine, leucine and isoleucine degradation: 17, 1
- Histidine metabolism: 17, 9
- pseudo reaction: 16, 0
- MetaCyc:L-arginine biosynthesis II (acetyl cycle): 16, 10
- starch degradation: 16, 9
- Riboflavin metabolism: 16, 5
- MetaCyc:L-isoleucine degradation I: 16, 6
- Shikimate Pathway: 16, 8
- MetaCyc:methylerythritol phosphate pathway II: 15, 9
- Nitrogen metabolism: 15, 6
- Pentose phosphate pathway: 14, 8
- starch synthesis: 14, 8
- Strigol biosynthesis: 14, 4
- MetaCyc:L-phenylalanine biosynthesis II: 13, 6
- MetaCyc:L-lysine biosynthesis VI: 13, 8
- Butanoate metabolism: 13, 4
- MetaCyc:L-tryptophan biosynthesis: 13, 11
- MetaCyc:L-histidine biosynthesis: 13, 6
- MetaCyc:L-leucine biosynthesis: 13, 9
- Phylloquinone biosynthesis: 13, 0
- MetaCyc:starch biosynthesis: 12, 7
- MetaCyc:methylerythritol phosphate pathway I: 12, 8
- MetaCyc:L-valine biosynthesis: 12, 4
- Vitamin B6 metabolism: 12, 6
- Selenocompound metabolism: 12, 8
- Glyoxylate and dicarboxylate metabolism: 11, 4
- Nicotinate and nicotinamide metabolism: 11, 2
- MetaCyc:L-serine biosynthesis I: 11, 6
- MetaCyc:2-carboxy-1,4-naphthoquinol biosynthesis: 11, 2
- MetaCyc:D-galactose degradation I (Leloir pathway): 10, 2
- MetaCyc:sucrose biosynthesis II: 10, 3
- MetaCyc:sucrose degradation II (sucrose synthase): 10, 4
- Glutathione metabolism: 10, 6
- MetaCyc:L-citrulline biosynthesis: 10, 5
- MetaCyc:stachyose degradation: 10, 2
- Plastoquinone biosynthesis: 10, 6
- THF biosynthesis: 10, 6
- MetaCyc:1,4-dihydroxy-2-naphthoate biosynthesis II (plants): 10, 2
- MetaCyc:vitamin E biosynthesis (tocopherols): 10, 5
- ABA precursors: 10, 3
- terpenoid backbone biosynthesis, MEP/DOXP pathway: 9, 5
- MetaCyc:5-aminoimidazole ribonucleotide biosynthesis I: 9, 5
- MetaCyc:L-ornithine biosynthesis I: 9, 4
- Ascorbate and aldarate metabolism: 9, 2
- MetaCyc:chorismate biosynthesis from 3-dehydroquinate: 9, 4
- MetaCyc:geranylgeranyl diphosphate biosynthesis: 8, 4
- MetaCyc:plaunotol biosynthesis: 8, 4
- MetaCyc:inosine-5'-phosphate biosynthesis II: 8, 5
- glycerophospholipid metabolism: 8, 2
- Propanoate metabolism: 8, 4
- Porphyrin metabolism: 8, 6
- MetaCyc:L-tyrosine degradation I: 8, 4
- MetaCyc:pentose phosphate pathway (non-oxidative branch) I: 8, 4
- MetaCyc:L-phenylalanine biosynthesis III (cytosolic, plants): 8, 4
- MetaCyc:lysine degradation II: 8, 8
- MetaCyc:lysine degradation III: 8, 8
- cytokinin biosynthesis: 8, 1
- IMP synthesis: 7, 6
- MetaCyc:assimilatory sulfate reduction II: 7, 7
- sulfur assimilation: 7, 7
- pyruvate decarboxylation: 7, 5
- MetaCyc:flavin biosynthesis I (bacteria and plants): 7, 4
- Biosynthesis of various nucleotide sugars: 7, 1
- MetaCyc:TCA cycle II (plants and fungi): 7, 4
- MetaCyc:TCA cycle variation V (plant): 7, 4
- MetaCyc:UDP-N-acetyl-D-glucosamine biosynthesis II: 7, 1
- MetaCyc:L-phenylalanine degradation III: 7, 3
- MetaCyc:L-tyrosine biosynthesis II: 7, 3
- MetaCyc:urea cycle: 7, 5
- MetaCyc:tetrahydrofolate biosynthesis II: 7, 6
- MetaCyc:3-dehydroquinate biosynthesis I: 7, 4
- MetaCyc:pyrimidine deoxyribonucleotides de novo biosynthesis I: 7, 1
- Chlorocyclohexane and chlorobenzene degradation: 7, 5
- Pinene, camphor and geraniol degradation: 7, 7
- MetaCyc:jasmonic acid biosynthesis: 6, 6
- oxylipin metabolism: 6, 6
- MetaCyc:L-arginine biosynthesis I (via L-ornithine): 6, 5
- MetaCyc:heme b biosynthesis I (aerobic): 6, 5
- phosphatidylglycerol synthesis, chloroplast: 6, 6
- MetaCyc:polyisoprenoid biosynthesis: 6, 4
- MetaCyc:UDP-alpha-D-glucose biosynthesis: 6, 2
- MetaCyc:dTDP-beta-L-rhamnose biosynthesis: 6, 1
- MetaCyc:tetrapyrrole biosynthesis I (from glutamate): 6, 5
- MetaCyc:NAD de novo biosynthesis I: 6, 2
- MetaCyc:nitrogen remobilization from senescing leaves: 6, 4
- MetaCyc:pyrimidine ribonucleotides interconversion: 6, 2
- C5-Branched dibasic acid metabolism: 6, 3
- MetaCyc:D-galactose detoxification: 6, 1
- Thiamine metabolism: 6, 2
- Tyrosine metabolism: 6, 4
- MetaCyc:3-(4-hydroxyphenyl)pyruvate biosynthesis: 6, 3
- glycerolipid metabolism: 6, 3
- Inositol phosphate metabolism: 6, 2
- MetaCyc:L-citrulline degradation: 6, 3
- MetaCyc:methylglyoxal degradation I: 6, 3
- MetaCyc:methylglyoxal degradation VIII: 6, 3
- MetaCyc:neoxanthin biosynthesis: 6, 2
- MetaCyc:5-deoxystrigol biosynthesis: 6, 3
- MetaCyc:pentose phosphate pathway (oxidative branch) I: 5, 5
- MetaCyc:assimilatory sulfate reduction IV: 5, 5
- MetaCyc:3,8-divinyl-chlorophyllide a biosynthesis I (aerobic, light-dependent): 5, 5
- MetaCyc:Inorganic Nitrogen Assimilation: 5, 4
- MetaCyc:adenosine ribonucleotides de novo biosynthesis: 5, 4
- MetaCyc:NAD(P)/NADPH interconversion: 5, 2
- diacylglycerol synthesis, chloroplast: 5, 1
- MetaCyc:glucose and glucose-1-phosphate degradation: 5, 1
- MetaCyc:gamma-glutamyl cycle (plant pathway): 5, 4
- MetaCyc:guanosine ribonucleotides de novo biosynthesis: 5, 1
- MetaCyc:glyoxylate cycle: 5, 2
- MetaCyc:L-homoserine biosynthesis: 5, 3
- MetaCyc:uracil degradation I (reductive): 5, 1
- MetaCyc:L-leucine degradation I: 5, 1
- MetaCyc:mevalonate pathway I (eukaryotes and bacteria): 5, 2
- MetaCyc:L-valine degradation I: 5, 1
- Salicylic acid biosynthesis: 5, 2
- MetaCyc:UDP-alpha-D-galacturonate biosynthesis II (from D-galacturonate): 5, 2
- MetaCyc:pyrimidine deoxyribonucleotides de novo biosynthesis II: 5, 1
- Phenylpropanoid biosynthesis: 5, 3
- MetaCyc:phylloquinol biosynthesis: 5, 2
- Betalain biosynthesis: 5, 5
- MetaCyc:sulfate activation for sulfonation: 4, 4
- MetaCyc:UMP biosynthesis I: 4, 2
- MetaCyc:ornithine-citrulline shuttle: 4, 4
- lysine synthesis: 4, 4
- MetaCyc:trans, trans-farnesyl diphosphate biosynthesis: 4, 3
- sulfolipid synthesis, prokaryotic pathway: 4, 4
- MetaCyc:ammonia assimilation cycle II: 4, 4
- MetaCyc:glutamate-glutamine shuttle: 4, 4
- Exchange and demand reactions: 4, 0
- MetaCyc:alpha-linolenate metabolites biosynthesis: 4, 2
- MetaCyc:GDP-alpha-D-glucose biosynthesis: 4, 1
- MetaCyc:adenosine nucleotides degradation I: 4, 0
- MetaCyc:L-glutamine degradation I: 4, 4
- MetaCyc:NAD salvage (plants): 4, 0
- MetaCyc:NAD salvage pathway V (PNC V cycle): 4, 0
- MetaCyc:L-glutamate degradation IV: 4, 0
- MetaCyc:S-methyl-5-thio-alpha-D-ribose 1-phosphate degradation I: 4, 1
- MetaCyc:pyridoxal 5'-phosphate salvage I: 4, 2
- MetaCyc:pyridoxal 5'-phosphate salvage II (plants): 4, 2
- MetaCyc:malate-oxaloacetate shuttle II: 4, 2
- MetaCyc:L-aspartate biosynthesis: 4, 2
- MetaCyc:L-aspartate degradation I: 4, 2
- Cyanoamino acid metabolism: 4, 0
- Sulfur metabolism: 4, 2
- MetaCyc:L-Ndelta-acetylornithine biosynthesis: 4, 0
- MetaCyc:L-arginine degradation VI (arginase 2 pathway): 4, 0
- MetaCyc:L-proline biosynthesis III (from L-ornithine): 4, 0
- MetaCyc:purine deoxyribonucleosides salvage: 4, 2
- Fatty acid metabolism: 4, 2
- MetaCyc:salicylate biosynthesis I: 4, 2
- MetaCyc:salicylate biosynthesis II: 4, 2
- MetaCyc:pyrimidine deoxyribonucleotide phosphorylation: 4, 1
- MetaCyc:L-isoleucine biosynthesis I (from threonine): 4, 3
- MetaCyc:sucrose degradation III (sucrose invertase): 4, 2
- Biotin metabolism: 4, 0
- Phosphonate and phosphinate metabolism: 4, 3
- MetaCyc:zeaxanthin biosynthesis: 4, 2
- alpha-Linolenic acid metabolism: 4, 3
- PRPP synthesis: 4, 4
- Redox cofactors: 3, 2
- sulfolipid synthesis, eukaryotic pathway: 3, 3
- MetaCyc:L-threonine biosynthesis: 3, 3
- pyrophosphate recycling: 3, 2
- MetaCyc:L-glutamate biosynthesis V: 3, 3
- MetaCyc:UTP and CTP de novo biosynthesis: 3, 2
- MetaCyc:gamma-glutamyl cycle: 3, 2
- MetaCyc:reactive oxygen species degradation: 3, 2
- MetaCyc:CMP phosphorylation: 3, 1
- MetaCyc:4-aminobutanoate degradation I: 3, 0
- MetaCyc:GDP-mannose biosynthesis: 3, 1
- MetaCyc:pseudouridine degradation: 3, 0
- MetaCyc:cyanide detoxification I: 3, 0
- MetaCyc:4-aminobenzoate biosynthesis I: 3, 5
- MetaCyc:allantoin degradation to ureidoglycolate II (ammonia producing): 3, 0
- MetaCyc:detoxification of reactive carbonyls in chloroplasts: 3, 3
- MetaCyc:methylglyoxal degradation III: 3, 3
- MetaCyc:biotin biosynthesis from 8-amino-7-oxononanoate I: 3, 0
- MetaCyc:cyanate degradation: 3, 1
- MetaCyc:trans-zeatin biosynthesis: 3, 1
- MetaCyc:selenate reduction: 3, 3
- MetaCyc:rubber biosynthesis: 3, 3
- CDP-diacylglycerol synthesis, chloroplast: 2, 2
- lysophosphatidic acid synthesis, chloroplast: 2, 1
- MetaCyc:ammonia assimilation cycle I: 2, 2
- MetaCyc:L-methionine biosynthesis II: 2, 2
- MetaCyc:traumatin and (Z)-3-hexen-1-yl acetate biosynthesis: 2, 2
- phosphatidic acid synthesis, chloroplast: 2, 1
- NAD synthesis: 2, 1
- MetaCyc:nitric oxide biosynthesis I (plants): 2, 1
- MetaCyc:glutathione-peroxide redox reactions: 2, 2
- MetaCyc:S-adenosyl-L-methionine salvage II: 2, 1
- MetaCyc:L-alanine degradation II (to D-lactate): 2, 1
- MetaCyc:L-glutamate degradation I: 2, 1
- MetaCyc:superoxide radicals degradation: 2, 1
- Pentose and glucuronate interconversions: 2, 0
- MetaCyc:malate-oxaloacetate shuttle I: 2, 1
- MetaCyc:allantoin degradation to glyoxylate II: 2, 0
- MetaCyc:glutathione biosynthesis: 2, 2
- MetaCyc:L-serine biosynthesis II: 2, 0
- MetaCyc:L-arginine degradation I (arginase pathway): 2, 0
- MetaCyc:L-ornithine biosynthesis II: 2, 0
- MetaCyc:pyruvate fermentation to (S)-lactate: 2, 0
- MetaCyc:glycine biosynthesis: 2, 0
- MetaCyc:mannitol biosynthesis: 2, 0
- MetaCyc:glycerol degradation I: 2, 0
- MetaCyc:glutathione degradation: 2, 2
- MetaCyc:pyrimidine nucleobases salvage I: 2, 1
- MetaCyc:pyrimidine salvage pathway: 2, 1
- MetaCyc:photosynthesis light reactions I (plastocyanin): 2, 2
- MetaCyc:homocysteine and cysteine interconversion: 2, 1
- MetaCyc:ketogenesis: 2, 0
- Styrene degradation: 2, 0
- MetaCyc:UDP-alpha-D-galacturonate biosynthesis I (from UDP-D-glucuronate): 2, 0
- MetaCyc:S-methyl-5'-thioadenosine degradation I: 2, 0
- MetaCyc:UDP-beta-L-arabinose biosynthesis I (from UDP-alpha-D-xylose): 2, 0
- MetaCyc:beta-alanine biosynthesis II: 2, 0
- MetaCyc:tetrahydrofolate biosynthesis I: 2, 1
- Steroid hormone biosynthesis: 2, 0
- MetaCyc:allantoin degradation to ureidoglycolate I (urea producing): 2, 0
- Sphingolipid metabolism: 2, 0
- Polyketide sugar unit biosynthesis: 2, 0
- MetaCyc:coenzyme A biosynthesis II (eukaryotic): 2, 0
- MetaCyc:gallate biosynthesis: 2, 1
- MetaCyc:L-proline biosynthesis I (from L-glutamate): 2, 0
- MetaCyc:L-proline degradation I: 2, 0
- MetaCyc:4-amino-2-methyl-5-diphosphomethylpyrimidine biosynthesis I: 2, 1
- MetaCyc:6-hydroxymethyl-dihydropterin diphosphate biosynthesis I: 2, 0
- MetaCyc:cyanide degradation: 2, 0
- MetaCyc:seleno-amino acid biosynthesis (plants): 2, 2
- MetaCyc:beta-carotene biosynthesis: 2, 0
- MetaCyc:D-sorbitol degradation I: 2, 1
- Steroid biosynthesis: 2, 0
- MetaCyc:violaxanthin, antheraxanthin and zeaxanthin interconversion: 2, 1
- MetaCyc:abscisic acid biosynthesis: 2, 1
- MetaCyc:alpha-carotene biosynthesis: 2, 1
- MetaCyc:ascorbate glutathione cycle: 2, 2
- MetaCyc:trans-lycopene biosynthesis II (oxygenic phototrophs and green sulfur bacteria): 2, 1
- MetaCyc:CO2 fixation into oxaloacetate (anaplerotic): 2, 1
- MetaCyc:vitamin E biosynthesis (tocotrienols): 2, 1
- MetaCyc:UDP-alpha-D-galactose biosynthesis: 2, 1
- UDP-galactose synthesis: 2, 1
- UMP synthesis: 1, 2
- MetaCyc:geranyl diphosphate biosynthesis: 1, 0
- THF recycling: 1, 0
- MetaCyc:L-glutamine biosynthesis I: 1, 1
- glutamine synthesis: 1, 1
- lipid remodeling, heat shock stress: 1, 0
- MetaCyc:NADP biosynthesis: 1, 1
- NADP synthesis: 1, 1
- MetaCyc:nitrate reduction II (assimilatory): 1, 1
- nitrate assimilation: 1, 1
- phosphatidylglycerophosphate synthesis, chloroplast: 1, 1
- MetaCyc:L-glutamate biosynthesis IV: 1, 1
- MetaCyc:urea degradation II: 1, 0
- MetaCyc:L-methionine degradation I (to L-homocysteine): 1, 0
- MetaCyc:glycine degradation: 1, 1
- MetaCyc:UDP-alpha-D-glucuronate biosynthesis (from UDP-glucose): 1, 0
- MetaCyc:UDP-beta-L-rhamnose biosynthesis: 1, 0
- MetaCyc:L-asparagine degradation I: 1, 0
- MetaCyc:L-asparagine biosynthesis I: 1, 0
- MetaCyc:4-aminobutanoate degradation IV: 1, 0
- MetaCyc:D-mannose degradation I: 1, 0
- MetaCyc:mannitol degradation II: 1, 0
- Aminobenzoate degradation: 1, 0
- MetaCyc:trehalose biosynthesis I: 1, 0
- MetaCyc:glycerol-3-phosphate shuttle: 1, 0
- MetaCyc:GDP-L-fucose biosynthesis I (from GDP-D-mannose): 1, 0
- MetaCyc:L-cysteine biosynthesis I: 1, 1
- MetaCyc:adenosine deoxyribonucleotides de novo biosynthesis I: 1, 1
- MetaCyc:phytate degradation I: 1, 1
- MetaCyc:D-myo-inositol (1,4,5)-trisphosphate degradation: 1, 1
- MetaCyc:myo-inositol biosynthesis: 1, 1
- MetaCyc:guanine and guanosine salvage III: 1, 0
- MetaCyc:UDP-alpha-D-xylose biosynthesis: 1, 0
- MetaCyc:phosphatidylethanolamine biosynthesis II: 1, 0
- MetaCyc:UDP-alpha-D-glucuronate biosynthesis (from myo-inositol): 1, 0
- MetaCyc:guanosine deoxyribonucleotides de novo biosynthesis I: 1, 1
- MetaCyc:pyrimidine ribonucleosides salvage I: 1, 0
- MetaCyc:pyrimidine ribonucleosides salvage II: 1, 0
- Diterpenoid biosynthesis: 1, 1
- MetaCyc:ent-kaurene biosynthesis I: 1, 1
- MetaCyc:pyrimidine deoxyribonucleotides dephosphorylation: 1, 0
- MetaCyc:cinnamate esters biosynthesis: 1, 0
- MetaCyc:phosphopantothenate biosynthesis I: 1, 0
- MetaCyc:pyrimidine deoxyribonucleosides salvage: 1, 0
- MetaCyc:plastoquinol-9 biosynthesis I: 1, 1
- MetaCyc:coniferin metabolism: 1, 0
- MetaCyc:siroheme biosynthesis: 1, 1
- MetaCyc:serotonin and melatonin biosynthesis II: 1, 1
- MetaCyc:sphingolipid biosynthesis (plants): 1, 0
- MetaCyc:indole-3-acetate biosynthesis II: 1, 0
- MetaCyc:GDP-L-fucose biosynthesis II (from L-fucose): 1, 0
- MetaCyc:L-arginine degradation X (arginine monooxygenase pathway): 1, 0
- MetaCyc:phytochromobilin biosynthesis: 1, 1
- Degradation of aromatic compounds: 1, 0
- MetaCyc:salidroside biosynthesis: 1, 1
- Lipopolysaccharide biosynthesis: 1, 0
- MetaCyc:glycine betaine biosynthesis III (plants): 1, 1
- Anthocyanin biosynthesis: 1, 0
- MetaCyc:anthocyanidin modification (Arabidopsis): 1, 0
- MetaCyc:lutein biosynthesis: 1, 0
- MetaCyc:1D-myo-inositol hexakisphosphate biosynthesis III (Spirodela polyrrhiza): 1, 0
- MetaCyc:heme a biosynthesis: 1, 0
- MetaCyc:VTC2 cycle: 1, 0
- MetaCyc:octaprenyl diphosphate biosynthesis: 1, 0
- Sesquiterpenoid and triterpenoid biosynthesis: 1, 0
- Flavonoid biosynthesis: 1, 0
- MetaCyc:fructose 2,6-bisphosphate biosynthesis: 1, 0
- ADN salvage: 1, 1
- MetaCyc:sulfoquinovosyl diacylglycerol biosynthesis: 1, 1

Biomass reaction BiomassRxn (biomass): 5 H2O, water + 10 Adenosine 5-triphosphate + 6 Nicotinamide adenine dinucleotide phosphate - reduced + 2.5 O2, oxygen + Glucose + 5 H+, proton + Lipid + Nicotinamide adenine dinucleotide + Secondary metabolites and precursors prod. in chloroplast + Pigments + Proteins + Starch, X+5 glucose units => 5 Nicotinamide adenine dinucleotide phosphate + 10 Adenosine 5-diphosphate + 10 Orthophosphate

Biomass reaction PigmentPool (biomass): 0.1305 beta-Carotene + [PR010401] Chlorophyll_a + 0.3212 [PR010401] Chlorophyll_b + 0.0112 Zeaxanthin + 0.0112 Antheraxanthin + 0.1497 Lutein + 0.0596 neoxanthin + 0.0112 Violaxanthin => Pigments